P3_A3 (Mvgnu/glyclact): Purine and Pyrimidine Biosynthesis
Organism: an organism or community that the file does not name
22 reactions and 24 genes.
The model file names no subsystems; reactions are grouped by the subsystem or pathway that their identifiers have in BiGG, VMH, KEGG or MetaCyc, so a group may be only a fragment of its pathway.

reaction | equation | compartment | EC | gene rule | PMID
AIRC2: Phosphoribosylaminoimidazole carboxylase | 5-amino-1-(5-phospho-D-ribosyl)imidazole + ATP + Bicarbonate → 5-phosphoribosyl-5-carboxyaminoimidazole + ADP + H+ + Phosphate | cytosol | 6.3.4.18 | AGLDBDBL_02368 | -
AIRC3: Phosphoribosylaminoimidazole carboxylase (mutase rxn) | 5-amino-1-(5-phospho-D-ribosyl)imidazole-4-carboxylate ⇌ 5-phosphoribosyl-5-carboxyaminoimidazole | cytosol | 5.4.99.18 | AGLDBDBL_02369 | -
CTPS2: CTP synthase (glutamine) | ATP + L-Glutamine + H2O + UTP → ADP + CTP + L-Glutamate + 2 H+ + Phosphate | cytosol | 6.3.4.2 | AGLDBDBL_00369 | -
DHORDi: Dihydoorotic acid dehydrogenase  irreversible | (S)-Dihydroorotate + O2 → Hydrogen peroxide + Orotate | cytosol | 1.3.99.11 | AGLDBDBL_00771 and AGLDBDBL_00772 | -
ORPT: Orotate phosphoribosyltransferase | Orotidine 5'-phosphate + Diphosphate ⇌ Orotate + 5-Phospho-alpha-D-ribose 1-diphosphate | cytosol | 2.4.2.10 | AGLDBDBL_00769 | -
GLUPRT: Glutamine phosphoribosyldiphosphate amidotransferase | L-Glutamine + H2O + 5-Phospho-alpha-D-ribose 1-diphosphate → L-Glutamate + Diphosphate + 5-Phospho-beta-D-ribosylamine | cytosol | 2.4.2.14 | AGLDBDBL_02363 | -
PRAGSr: Phosphoribosylglycinamide synthase | ATP + Glycine + 5-Phospho-beta-D-ribosylamine ⇌ ADP + N1-(5-Phospho-D-ribosyl)glycinamide + H+ + Phosphate | cytosol | 6.3.4.13 | AGLDBDBL_02359 | -
GARFT: Phosphoribosylglycinamide formyltransferase | 10-Formyltetrahydrofolate + N1-(5-Phospho-D-ribosyl)glycinamide ⇌ N2-Formyl-N1-(5-phospho-D-ribosyl)glycinamide + H+ + 5,6,7,8-Tetrahydrofolate | cytosol | 2.1.2.2 | AGLDBDBL_02361 | -
PRFGS: Phosphoribosylformylglycinamidine synthase | ATP + N2-Formyl-N1-(5-phospho-D-ribosyl)glycinamide + L-Glutamine + H2O → ADP + 2-(Formamido)-N1-(5-phospho-D-ribosyl)acetamidine + L-Glutamate + 2 H+ + Phosphate | cytosol | 6.3.5.3 | AGLDBDBL_02364 and AGLDBDBL_02365 and AGLDBDBL_02366 | -
AICART: Phosphoribosylaminoimidazolecarboxamide formyltransferase | 10-Formyltetrahydrofolate + 5-Amino-1-(5-Phospho-D-ribosyl)imidazole-4-carboxamide ⇌ 5-Formamido-1-(5-phospho-D-ribosyl)imidazole-4-carboxamide + 5,6,7,8-Tetrahydrofolate | cytosol | 2.1.2.3 | AGLDBDBL_02360 | -
IMPC: IMP cyclohydrolase | H2O + IMP ⇌ 5-Formamido-1-(5-phospho-D-ribosyl)imidazole-4-carboxamide | cytosol | 2.1.2.3, 3.5.4.10 | AGLDBDBL_02360 | -
GART: GAR transformylase-T | ATP + Formate + N1-(5-Phospho-D-ribosyl)glycinamide → ADP + N2-Formyl-N1-(5-phospho-D-ribosyl)glycinamide + H+ + Phosphate | cytosol | 2.1.2.- | - | -
DHORTS: Dihydroorotase | (S)-Dihydroorotate + H2O ⇌ N-Carbamoyl-L-aspartate + H+ | cytosol | 3.5.2.3 | AGLDBDBL_00565 or AGLDBDBL_00775 or AGLDBDBL_02376 | -
OMPDC: Orotidine-5'-phosphate decarboxylase | H+ + Orotidine 5'-phosphate → CO2 + UMP | cytosol | 4.1.1.23 | AGLDBDBL_00770 | -
PRASCSi: Phosphoribosylaminoimidazolesuccinocarboxamide synthase | 5-amino-1-(5-phospho-D-ribosyl)imidazole-4-carboxylate + L-Aspartate + ATP → (S)-2-[5-Amino-1-(5-phospho-D-ribosyl)imidazole-4-carboxamido]succinate + ADP + H+ + Phosphate | cytosol | 6.3.2.6 | AGLDBDBL_02367 | -
ADSL2r: Adenylosuccinate lyase | (S)-2-[5-Amino-1-(5-phospho-D-ribosyl)imidazole-4-carboxamido]succinate ⇌ 5-Amino-1-(5-Phospho-D-ribosyl)imidazole-4-carboxamide + Fumarate | cytosol | 4.3.2.2 | AGLDBDBL_01343 | -
ADSL1r: Adenylsuccinate lyase | N6-(1,2-Dicarboxyethyl)-AMP ⇌ AMP + Fumarate | cytosol | 4.3.2.2 | AGLDBDBL_01343 | -
ADSS: Adenylosuccinate synthase | L-Aspartate + GTP + IMP → N6-(1,2-Dicarboxyethyl)-AMP + GDP + 2 H+ + Phosphate | cytosol | 6.3.4.4 | AGLDBDBL_01443 | -
GK2: Guanylate kinase  GMPdATP | DATP + GMP ⇌ DADP + GDP | cytosol | 2.7.4.8 | - | -
GMPR: GMP reductase | GMP + 2 H+ + NADPH → IMP + NADP+ + Ammonium | cytosol | 1.7.1.7 | AGLDBDBL_01853 | -
IMPD: IMP dehydrogenase | H2O + IMP + NAD+ → H+ + NADH + Xanthosine 5'-phosphate | cytosol | 1.1.1.205 | AGLDBDBL_00756 or AGLDBDBL_01595 | -
GMPS2: GMP synthase | ATP + L-Glutamine + H2O + Xanthosine 5'-phosphate → AMP + L-Glutamate + GMP + 2 H+ + Diphosphate | cytosol | 6.3.5.2 | AGLDBDBL_01594 | -

Genes: AGLDBDBL_01343, AGLDBDBL_01443, AGLDBDBL_02360, AGLDBDBL_02368, AGLDBDBL_02369, AGLDBDBL_00369, AGLDBDBL_00771, AGLDBDBL_00772, AGLDBDBL_00565, AGLDBDBL_00775, AGLDBDBL_02376, AGLDBDBL_02361, AGLDBDBL_02363, AGLDBDBL_01853, AGLDBDBL_01594, AGLDBDBL_00756, AGLDBDBL_01595, AGLDBDBL_00770, AGLDBDBL_00769, AGLDBDBL_02359, AGLDBDBL_02367, AGLDBDBL_02364, AGLDBDBL_02365, AGLDBDBL_02366